KBase model GCF_001902315.1: Inositol phosphate metabolism
Organism: Staphylococcus succinus
5 reactions and 4 genes.
The model file names no subsystems; reactions are grouped by the subsystem or pathway that their identifiers have in BiGG, VMH, KEGG or MetaCyc, so a group may be only a fragment of its pathway.

1. 1D-myo-Inositol 1-phosphate phosphohydrolase (rxn00881_c0), EC 3.1.3.25
   H2O + Inositol 1-phosphate => Phosphate + L-Inositol  (cytosol)
   Genes: BK815_RS05250

2. 1D-myo-Inositol 4-phosphate phosphohydrolase (rxn00882_c0), EC 3.1.3.25
   H2O + Inositol 4-phosphate => Phosphate + L-Inositol  (cytosol)
   Genes: BK815_RS05250

3. 2,4,6/3,5-Pentahydroxycyclohexanone hydro-lyase (rxn02007_c0), EC 4.2.1.44
   2-Inosose => H2O + DKDI  (cytosol)
   Genes: BK815_RS08935

4. 3D-(3,5/4)-Trihydroxycyclohexane-1,2-dione acylhydrolase (decyclizing) (rxn12147_c0), EC 3.7.1.-, 3.7.1.22
   H2O + DKDI => H+ + 5-Deoxy glucuronic acid  (cytosol)
   Genes: BK815_RS08970

5. 5-Deoxy-glucuranate isomerase (rxn12146_c0), EC 5.3.1.-
   5-Deoxy glucuronic acid <=> DKH  (cytosol)
   Genes: BK815_RS08945

Genes: BK815_RS05250, BK815_RS08945, BK815_RS08935, BK815_RS08970